Psychrobacter_sp__A19_bc63__testmultiplegenomes_RAST_fbamodel_SEED_model (TheMEMOLab/SalmonMicrobialGenomeAtlas_SMGA): Glyoxylate and dicarboxylate metabolism
Organism: Psychrobacter sp.
7 reactions and 11 genes.
The model file names no subsystems; reactions are grouped by the subsystem or pathway that their identifiers have in BiGG, VMH, KEGG or MetaCyc, so a group may be only a fragment of its pathway.

1. isocitrate glyoxylate lyase succinate forming (rxn00336_c0), EC 4.1.3.1
   Isocitrate → Succinate + Glyoxalate  (cytosol_0)
   Genes: Psychrobacter_sp._A19_bc63__testmultiplegenomes.RAST.CDS.2517

2. Glycolate:NADP+ oxidoreductase (rxn00324_c0), EC 1.1.1.26, 1.1.1.79
   NADPH + Glyoxalate + H+ → NADP + Glycolate  (cytosol_0)
   Genes: Psychrobacter_sp._A19_bc63__testmultiplegenomes.RAST.CDS.3112

3. hydrogen-peroxide:hydrogen-peroxide oxidoreductase (rxn00006_c0), EC 1.11.1.21, 1.11.1.6
   2 H2O + O2 → 2 H2O2  (cytosol_0)
   Genes: Psychrobacter_sp._A19_bc63__testmultiplegenomes.RAST.CDS.1955 or (Psychrobacter_sp._A19_bc63__testmultiplegenomes.RAST.CDS.670 or Psychrobacter_sp._A19_bc63__testmultiplegenomes.RAST.CDS.671)

4. 10-Formyltetrahydrofolate amidohydrolase (rxn00691_c0), EC 3.5.1.10
   H2O + 10-Formyltetrahydrofolate → Formate + H+ + Tetrahydrofolate  (cytosol_0)
   Genes: Psychrobacter_sp._A19_bc63__testmultiplegenomes.RAST.CDS.2700

5. Formate:NAD+ oxidoreductase (rxn00371_c0), EC 1.17.1.9, 1.2.1.2
   NAD + Formate → NADH + CO2  (cytosol_0)
   Genes: Psychrobacter_sp._A19_bc63__testmultiplegenomes.RAST.CDS.1050

6. L-Glutamate:ferredoxin oxidoreductase (transaminating) (rxn12822_c0), EC 1.4.7.1
   2-Oxoglutarate + L-Glutamine + 2 H+ + 2 Reducedferredoxin → 2 L-Glutamate + 2 Oxidizedferredoxin  (cytosol_0)
   Genes: Psychrobacter_sp._A19_bc63__testmultiplegenomes.RAST.CDS.2137

7. 2-Phosphoglycolate phosphohydrolase (rxn00980_c0), EC 3.1.3.18
   H2O + 2-Phosphoglycolate → Phosphate + Glycolate  (cytosol_0)
   Genes: Psychrobacter_sp._A19_bc63__testmultiplegenomes.RAST.CDS.3456 or Psychrobacter_sp._A19_bc63__testmultiplegenomes.RAST.CDS.32 or Psychrobacter_sp._A19_bc63__testmultiplegenomes.RAST.CDS.32 or Psychrobacter_sp._A19_bc63__testmultiplegenomes.RAST.CDS.271

Genes: Psychrobacter_sp._A19_bc63__testmultiplegenomes.RAST.CDS.2517, Psychrobacter_sp._A19_bc63__testmultiplegenomes.RAST.CDS.3112, Psychrobacter_sp._A19_bc63__testmultiplegenomes.RAST.CDS.1955, Psychrobacter_sp._A19_bc63__testmultiplegenomes.RAST.CDS.670, Psychrobacter_sp._A19_bc63__testmultiplegenomes.RAST.CDS.671, Psychrobacter_sp._A19_bc63__testmultiplegenomes.RAST.CDS.1050, Psychrobacter_sp._A19_bc63__testmultiplegenomes.RAST.CDS.2700, Psychrobacter_sp._A19_bc63__testmultiplegenomes.RAST.CDS.2137, Psychrobacter_sp._A19_bc63__testmultiplegenomes.RAST.CDS.3456, Psychrobacter_sp._A19_bc63__testmultiplegenomes.RAST.CDS.32, Psychrobacter_sp._A19_bc63__testmultiplegenomes.RAST.CDS.271